One subsystem of Generic genome-scale metabolic model of Homo sapiens (QuantitativeBiology/ai-hackathon-humangem), a genome-scale metabolic model of Homo sapiens: 572 reactions and 54 genes (part 2 of 4).

142. efflux of simvastatin dihydroxy acid form into bile
   ATP [cytosol] + H2O [cytosol] + simvastatin dihydroxy acid form [cytosol] -> ADP [cytosol] + H+ [cytosol] + Pi [cytosol] + simvastatin dihydroxy acid form [extracellular]
   Genes: ABCB1
   Evidence: PMID 19482594, 16321621, 15497697
   Note: ISBN:9780071769396

143. efflux of simvastatin dihydroxy acid form into hepatic vein
   simvastatin dihydroxy acid form [cytosol] <-> simvastatin dihydroxy acid form [extracellular]
   Evidence: PMID 1971563

144. conversion of open acid form to lactone form of simvastatin
   ATP + simvastatin dihydroxy acid form -> AMP + PPi + simvastatin lactone form  (cytosol)
   Evidence: PMID 11950779

145. SMVitr
   simvastatin lactone form [cytosol] <-> simvastatin lactone form [endoplasmic reticulum]

146. formation of 3,5-dihydrodoil simvastatin, EC 1.14.13.-, 1.14.14.1
   H+ + NADPH + O2 + simvastatin lactone form -> NADP+ + 3',5'-dihydrodiol-simvastatin-lactone form  (endoplasmic reticulum)
   Genes: CYP2D6 or CYP3A5 or CYP2C8 or CYP3A4
   Evidence: PMID 9321523

147. 35DSMVitr
   3',5'-dihydrodiol-simvastatin-lactone form [endoplasmic reticulum] <-> 3',5'-dihydrodiol-simvastatin-lactone form [cytosol]

148. efflux of 3,5-dihydrodiol-simvastatin-lactone form into bile
   ATP [cytosol] + H2O [cytosol] + 3',5'-dihydrodiol-simvastatin-lactone form [cytosol] -> ADP [cytosol] + H+ [cytosol] + Pi [cytosol] + 3',5'-dihydrodiol-simvastatin-lactone form [extracellular]
   Evidence: PMID 19482594, 16321621, 15497697
   Note: ISBN:9780071769396

149. oxidation of simvastatin to 6-beta-hydroxy simvastatin, EC 1.14.13.-, 1.14.14.1
   H+ + NADPH + O2 + simvastatin lactone form -> H2O + NADP+ + 6'-beta-hydroxy simvastatin lactone  (endoplasmic reticulum)
   Genes: CYP2D6 or CYP3A5 or CYP2C8 or CYP3A4
   Evidence: PMID 9321523, 9804052, 1976071, 1971563, 15998357, 9217719, 16388406

150. cytochrome P450, EC 1.14.13.-, 1.14.14.1
   6'-beta-hydroxy simvastatin lactone -> 3'-hydroxy-simvastatin-lactone form  (endoplasmic reticulum)
   Genes: CYP2D6 or CYP3A5 or CYP2C8 or CYP3A4
   Evidence: PMID 9321523, 9804052, 1976071, 1971563, 15998357, 9217719, 16388406

151. 3HSMVitr
   3'-hydroxy-simvastatin-lactone form [endoplasmic reticulum] <-> 3'-hydroxy-simvastatin-lactone form [cytosol]

152. conversion of 3-hydroxy simvastatin lactone to acid form, EC 3.1.1.2
   H2O + 3'-hydroxy-simvastatin-lactone form -> H+ + 3'-hydroxy-simvastatin-acid form  (cytosol)
   Genes: PON3
   Evidence: PMID 1976071, 9321523

153. efflux of 3-hydroxy-simvastatin-acid form into bile
   ATP [cytosol] + H2O [cytosol] + 3'-hydroxy-simvastatin-acid form [cytosol] -> ADP [cytosol] + H+ [cytosol] + Pi [cytosol] + 3'-hydroxy-simvastatin-acid form [extracellular]
   Evidence: PMID 19482594, 16321621, 15497697
   Note: ISBN:9780071769396

154. 6HSMVitr
   6'-beta-hydroxy simvastatin lactone [endoplasmic reticulum] <-> 6'-beta-hydroxy simvastatin lactone [cytosol]

155. conversion of 6-beta-hydroxy simvastatin lactone to acid form, EC 3.1.1.2
   H2O + 6'-beta-hydroxy simvastatin lactone -> H+ + 6'-beta-hydroxy simvastatin acid  (cytosol)
   Genes: PON3
   Evidence: PMID 1976071, 9321523

156. efflux of 6-beta-hydroxy simvastatin acid into bile
   ATP [cytosol] + H2O [cytosol] + 6'-beta-hydroxy simvastatin acid [cytosol] -> ADP [cytosol] + H+ [cytosol] + Pi [cytosol] + 6'-beta-hydroxy simvastatin acid [extracellular]
   Evidence: PMID 19482594, 16321621, 15497697
   Note: ISBN:9780071769396

157. oxidation of simvastatin to 6-exomethylene lactone form, EC 1.14.13.-, 1.14.14.1
   H+ + NADPH + O2 + simvastatin lactone form -> 2 H2O + NADP+ + 6'-exomethylene-simvastatin-lactone form  (endoplasmic reticulum)
   Genes: CYP2D6 or CYP3A5 or CYP2C8 or CYP3A4
   Evidence: PMID 9321523, 9804052, 1976071, 1971563, 15998357, 9217719, 16388406

158. cytochrome P450, EC 1.14.13.-, 1.14.14.1
   NADPH + 2 O2 + 6'-exomethylene-simvastatin-lactone form -> H2O2 + NADP+ + 6'-beta-carboxy-simvastatin-lactone form  (endoplasmic reticulum)
   Genes: CYP2D6 or CYP3A5 or CYP2C8 or CYP3A4
   Evidence: PMID 9321523, 9804052, 1976071, 1971563, 15998357, 9217719, 16388406

159. 6CSMVitr
   6'-beta-carboxy-simvastatin-lactone form [cytosol] <-> 6'-beta-carboxy-simvastatin-lactone form [endoplasmic reticulum]

160. oxidation of 6-exomethylene simvastatin to 6-beta-hydroxy methyl simvastatin, EC 1.14.13.-, 1.14.14.1
   H+ + H2O + NADPH + O2 + 6'-exomethylene-simvastatin-lactone form -> H2O2 + NADP+ + 6'-beta-hydroxy-methyl-simvastatin-lactone form  (endoplasmic reticulum)
   Genes: CYP2D6 or CYP3A5 or CYP2C8 or CYP3A4
   Evidence: PMID 9321523, 9804052, 1976071, 1971563, 15998357, 9217719, 16388406

161. 6HMSMVitr
   6'-beta-hydroxy-methyl-simvastatin-lactone form [cytosol] <-> 6'-beta-hydroxy-methyl-simvastatin-lactone form [endoplasmic reticulum]

162. SMVACIDitr
   simvastatin dihydroxy acid form [cytosol] <-> simvastatin dihydroxy acid form [endoplasmic reticulum]

163. glucuronidation of the open acid form of simvastatin, EC 2.4.1.17
   UDP-glucuronate + simvastatin dihydroxy acid form -> UDP + simvastatin-acyl-glucuronide  (endoplasmic reticulum)
   Genes: UGT1A1 or UGT1A3
   Evidence: PMID 11950779

164. beta-glucuronidase, EC 3.2.1.31
   H2O + simvastatin-acyl-glucuronide -> glucuronate + H+ + simvastatin dihydroxy acid form  (endoplasmic reticulum)
   Evidence: PMID 11950779

165. spontaneous conversion of glucuronide to lactone form of simvastatin
   simvastatin-acyl-glucuronide -> glucuronate + simvastatin lactone form  (endoplasmic reticulum)
   Evidence: PMID 11950779

166. efflux of rosuvastatin by BCRP from the enterocytes into lumen, EC 7.6.2.2
   ATP [cytosol] + H2O [cytosol] + rosuvastatin [cytosol] -> ADP [cytosol] + H+ [cytosol] + Pi [cytosol] + rosuvastatin [extracellular]
   Genes: ABCG2
   Note: https://link.springer.com/chapter/10.1007/978-1-4419-0840-7_2

167. exit of rosuvastatin into hepatic vein
   rosuvastatin [cytosol] <-> rosuvastatin [extracellular]
   Evidence: PMID 11256847, 14693307

168. RSVitr
   rosuvastatin [cytosol] <-> rosuvastatin [endoplasmic reticulum]

169. demethylation of rosuvastatin in hepatocytes, EC 1.14.13.-
   H+ + NADPH + O2 + rosuvastatin -> formaldehyde + H2O + NADP+ + N-desmethyl-rosuvastatin  (endoplasmic reticulum)
   Genes: CYP2C9 or CYP2C19
   Evidence: PMID 14693307, 11256847, 22108655

170. NDERSVitr
   N-desmethyl-rosuvastatin [cytosol] <-> N-desmethyl-rosuvastatin [endoplasmic reticulum]

171. glucuronidation of rosuvastatin in hepatocytes
   UDP-glucuronate + rosuvastatin -> UDP + rosuvastatin-glucuronide  (endoplasmic reticulum)
   Genes: UGT1A1 or UGT1A3 or UGT2B7
   Evidence: PMID 14693307, 11256847, 22108655, 26412035

172. spontaneous conversion to rosuvastatin-5S-lactone in hepatocytes
   rosuvastatin-glucuronide -> glucuronate + rosuvastatin-5S-lactone  (endoplasmic reticulum)
   Evidence: PMID 14693307, 11256847, 22108655, 11950779, 15801541

173. RSVLACitr
   rosuvastatin-5S-lactone [cytosol] <-> rosuvastatin-5S-lactone [endoplasmic reticulum]

174. beta-glucuronidase of rosuvastatin-glucuronide in hepatocytes
   H2O + rosuvastatin-glucuronide -> glucuronate + H+ + rosuvastatin  (endoplasmic reticulum)
   Evidence: PMID 14693307, 11256847, 22108655, 11950779, 15801541

175. isomerization of pravastatin to 3-alpha-iso-pravastatin in hepatocytes
   pravastatin -> 3-alpha-iso-pravastatin  (cytosol)
   Evidence: PMID 9929499, 1680649, 11192473, 9804052

176. efflux of 3-alpha-iso-pravastatin into bile
   ATP [cytosol] + H2O [cytosol] + 3-alpha-iso-pravastatin [cytosol] -> ADP [cytosol] + H+ [cytosol] + Pi [cytosol] + 3-alpha-iso-pravastatin [extracellular]
   Genes: ABCC2 or ABCB11 or ABCG2
   Evidence: PMID 16714062, 17177112

177. 3-alpha-iso-pravastatin exit into portal blood
   3-alpha-iso-pravastatin [cytosol] <-> 3-alpha-iso-pravastatin [extracellular]
   Evidence: PMID 11192473

178. 3ISPVSitr
   3-alpha-iso-pravastatin [endoplasmic reticulum] <-> 3-alpha-iso-pravastatin [cytosol]

179. isomerization of pravastatin to 6-epi-pravastatin in hepatocytes
   pravastatin -> 6-epipravastatin  (cytosol)
   Evidence: PMID 9929499, 1680649, 11192473, 9804052

180. efflux of 6-epipravastatin into bile
   ATP [cytosol] + H2O [cytosol] + 6-epipravastatin [cytosol] -> ADP [cytosol] + H+ [cytosol] + Pi [cytosol] + 6-epipravastatin [extracellular]
   Genes: ABCC2 or ABCB11 or ABCG2
   Evidence: PMID 16714062, 17177112

181. 6-epi-pravastatin exit into portal blood
   6-epipravastatin [cytosol] <-> 6-epipravastatin [extracellular]
   Evidence: PMID 11192473

182. pravastatin efflux into lumen for excretion into feces
   ATP [cytosol] + H2O [cytosol] + pravastatin [cytosol] -> ADP [cytosol] + H+ [cytosol] + Pi [cytosol] + pravastatin [extracellular]
   Genes: ABCC2 or ABCG2
   Evidence: PMID 17177112

183. uptake of pravastatin by enterocytes via proton coupled mechanism
   H+ [extracellular] + pravastatin [extracellular] <-> H+ [cytosol] + pravastatin [cytosol]
   Evidence: PMID 11192473, 1680649, 11192473

184. pravastatin exit into portal blood
   pravastatin [cytosol] <-> pravastatin [extracellular]
   Evidence: PMID 11192473

185. PVSitr
   pravastatin [cytosol] <-> pravastatin [endoplasmic reticulum]

186. conversion of pravastatin to 3-alpha-5-beta-dihydroxy pravastatin in entercoytes, EC 1.14.13.-
   2 H+ + 2 NADPH + 2 O2 + pravastatin -> 2 H2O + 2 NADP+ + 3'-alpha,5'beta-dihydroxy-pravastatin / 3'-alpha5'beta6'beta-trihydroxy pravastatin  (endoplasmic reticulum)
   Genes: CYP3A4
   Evidence: PMID 9929499, 1680649, 9804052, 11192473

187. 35DHPVSitr
   3'-alpha,5'beta-dihydroxy-pravastatin / 3'-alpha5'beta6'beta-trihydroxy pravastatin [endoplasmic reticulum] <-> 3'-alpha,5'beta-dihydroxy-pravastatin / 3'-alpha5'beta6'beta-trihydroxy pravastatin [cytosol]

188. 3-alpha-5-beta-dihydroxy pravastatin exit into portal blood
   3'-alpha,5'beta-dihydroxy-pravastatin / 3'-alpha5'beta6'beta-trihydroxy pravastatin [cytosol] <-> 3'-alpha,5'beta-dihydroxy-pravastatin / 3'-alpha5'beta6'beta-trihydroxy pravastatin [extracellular]
   Evidence: PMID 11192473

189. oxidation of pravastatin to 3-hydroxy pravastatin in hepatocytes, EC 1.14.13.-, 1.14.14.94
   H+ + NADPH + O2 + pravastatin -> H2O + NADP+ + 3'-S-hydroxy-pravastatin  (endoplasmic reticulum)
   Genes: CYP3A4 or CYP4F2 or CYP4F3
   Evidence: PMID 9929499, 1680649, 9804052, 11192473

190. 3HPVSitr
   3'-S-hydroxy-pravastatin [endoplasmic reticulum] <-> 3'-S-hydroxy-pravastatin [cytosol]

191. efflux of 3-S-hydroxy-pravastatin into bile
   ATP [cytosol] + H2O [cytosol] + 3'-S-hydroxy-pravastatin [cytosol] -> ADP [cytosol] + H+ [cytosol] + Pi [cytosol] + 3'-S-hydroxy-pravastatin [extracellular]
   Genes: ABCC2 or ABCB11 or ABCG2
   Evidence: PMID 16714062, 17177112

192. 3-hydroxy pravastatin exit into portal blood
   3'-S-hydroxy-pravastatin [cytosol] <-> 3'-S-hydroxy-pravastatin [extracellular]
   Evidence: PMID 11192473

193. 3HPVSCOAhc
   ATP + CoA + 3'-S-hydroxy-pravastatin -> AMP + PPi + 3'-S-hydroxy-pravastatin-CoA  (cytosol)

194. 3HPVSCOAitm
   3'-S-hydroxy-pravastatin-CoA [mitochondria] <-> 3'-S-hydroxy-pravastatin-CoA [cytosol]

195. 3HPVSCOAitx
   3'-S-hydroxy-pravastatin-CoA [cytosol] <-> 3'-S-hydroxy-pravastatin-CoA [peroxisome]

196. acyl-CoA oxidase, EC 1.3.3.6, 4.2.1.17, 1.1.1.35, 2.3.1.16
   2 CoA + 2 H2O + 2 NAD+ + O2 + 3'-S-hydroxy-pravastatin-CoA -> 2 acetyl-CoA + 2 H+ + 2 H2O2 + 2 NADH + 3'-S-hydroxy-pravastatin-tetranor-CoA  (peroxisome)
   Genes: ACAA1 or EHHADH or HSD17B4 or ACOX1
   Evidence: PMID 1680649

197. oxidation of pravastatin to desacyl pravastatin in hepatocytes, EC 1.14.13.-
   6 H+ + NADPH + 5 SAH + pravastatin -> 2 H2O + NADP+ + 5 SAM + desacyl dehydro-pravastatin  (endoplasmic reticulum)
   Genes: CYP3A4
   Evidence: PMID 9929499, 1680649, 9804052, 11192474

198. DSPVSitr
   desacyl dehydro-pravastatin [endoplasmic reticulum] <-> desacyl dehydro-pravastatin [cytosol]

199. efflux of desacyl dehydro-pravastatin into bile
   ATP [cytosol] + H2O [cytosol] + desacyl dehydro-pravastatin [cytosol] -> ADP [cytosol] + H+ [cytosol] + Pi [cytosol] + desacyl dehydro-pravastatin [extracellular]
   Genes: ABCC2 or ABCB11 or ABCG2
   Evidence: PMID 16714062, 17177112

200. exit of desacyl dehydro-pravastatin into hepatic vein
   desacyl dehydro-pravastatin [cytosol] <-> desacyl dehydro-pravastatin [extracellular]
   Evidence: PMID 1680649, 11192473, 9804052, 16714062, 18563955

201. glucuronidation of pravastatin in hepatocytes
   UDP-glucuronate + pravastatin -> H+ + UDP + pravastatin glucuronide  (endoplasmic reticulum)
   Evidence: PMID 1680649, 11950779

202. PVSGLUCitr
   pravastatin glucuronide [endoplasmic reticulum] <-> pravastatin glucuronide [cytosol]

203. efflux of pravastatin glucuronide into bile
   ATP [cytosol] + H2O [cytosol] + pravastatin glucuronide [cytosol] -> ADP [cytosol] + H+ [cytosol] + Pi [cytosol] + pravastatin glucuronide [extracellular]
   Genes: ABCC2 or ABCB11 or ABCG2
   Evidence: PMID 16714062, 17177112

204. exit of pravastatin glucuronide into hepatic vein
   pravastatin glucuronide [cytosol] <-> pravastatin glucuronide [extracellular]
   Evidence: PMID 1680649, 11192473, 9804052, 16714062, 18563955

205. formation of triol metabolite of pravastatin in hepatocytes, EC 1.14.13.-
   2 H+ + 2 NADPH + 2 O2 + pravastatin -> H2O2 + 2 NADP+ + triol metabolite of pravastatin  (endoplasmic reticulum)
   Genes: CYP3A4
   Evidence: PMID 9929499, 1680649, 9804052, 11192474

206. cytochrome P450, EC 1.14.13.-
   H+ + NADPH + O2 + triol metabolite of pravastatin -> 2 H2O + NADP+ + 3-keto-5,6,-dihydroxy-pravastatin  (endoplasmic reticulum)
   Genes: CYP3A4
   Evidence: PMID 9929499, 1680649, 9804052, 11192474

207. 56DHPVSitr
   3-keto-5,6,-dihydroxy-pravastatin [endoplasmic reticulum] <-> 3-keto-5,6,-dihydroxy-pravastatin [cytosol]

208. efflux of 3-keto-5,6,-dihydroxy-pravastatin into bile
   ATP [cytosol] + H2O [cytosol] + 3-keto-5,6,-dihydroxy-pravastatin [cytosol] -> ADP [cytosol] + H+ [cytosol] + Pi [cytosol] + 3-keto-5,6,-dihydroxy-pravastatin [extracellular]
   Genes: ABCC2 or ABCB11 or ABCG2
   Evidence: PMID 16714062, 17177112

209. exit of 3-keto-5,6,-dihydroxy-pravastatin into hepatic vein
   3-keto-5,6,-dihydroxy-pravastatin [cytosol] <-> 3-keto-5,6,-dihydroxy-pravastatin [extracellular]
   Evidence: PMID 1680649, 11192473, 9804052, 16714062, 18563955

210. TRIPVSitr
   triol metabolite of pravastatin [endoplasmic reticulum] <-> triol metabolite of pravastatin [cytosol]

211. efflux of triol metabolite of pravastatin into bile
   ATP [cytosol] + H2O [cytosol] + triol metabolite of pravastatin [cytosol] -> ADP [cytosol] + H+ [cytosol] + Pi [cytosol] + triol metabolite of pravastatin [extracellular]
   Genes: ABCC2 or ABCB11 or ABCG2
   Evidence: PMID 16714062, 17177112

212. exit of triol metabolite of pravastatin into hepatic vein
   triol metabolite of pravastatin [cytosol] <-> triol metabolite of pravastatin [extracellular]
   Evidence: PMID 1680649, 11192473, 9804052, 16714062, 18563955

213. efflux of pitavastatin by BCRP from the enterocytes into lumen, EC 7.6.2.2
   ATP [cytosol] + H2O [cytosol] + pitavastatin [cytosol] -> ADP [cytosol] + H+ [cytosol] + Pi [cytosol] + pitavastatin [extracellular]
   Genes: ABCG2
   Note: https://link.springer.com/chapter/10.1007/978-1-4419-0840-7_2

214. efflux of pitavastatin from enterocytes into portal blood
   pitavastatin [cytosol] <-> pitavastatin [extracellular]
   Evidence: PMID 17721009, 17657716, 17086094

215. PTVSTitr
   pitavastatin [cytosol] <-> pitavastatin [endoplasmic reticulum]

216. glucuronidation of pitavastatin in hepatocytes, EC 2.4.1.17
   UDP-glucuronate + pitavastatin -> UDP + pitavastatin-glucuronide  (endoplasmic reticulum)
   Genes: UGT1A6 or UGT2B7 or UGT1A1 or UGT1A3 or UGT1A4
   Evidence: PMID 12519692, 15801541, 11950779

217. pitavastatin acyl glucuronide lactonisation
   pitavastatin-glucuronide -> glucuronate + pitavastatin-lactone  (endoplasmic reticulum)
   Evidence: PMID 12519692, 15801541, 11950779

218. hydrolysis of latone to free acid form of pitavastatin in hepatocytes, EC 3.1.1.2
   H2O + pitavastatin-lactone -> H+ + pitavastatin  (endoplasmic reticulum)
   Genes: PON3
   Evidence: PMID 12519692, 15801541, 11950779

219. oxidation of pitavastatin to pitavastatin-M13 in hepatocytes, EC 1.14.13.-, 1.14.14.1
   H+ + NADPH + O2 + pitavastatin -> H2O + NADP+ + pitavastatin-M13  (endoplasmic reticulum)
   Genes: CYP2C9 or CYP2C8
   Evidence: PMID 12519692, 10077432

220. PTVSTM13itr
   pitavastatin-M13 [endoplasmic reticulum] <-> pitavastatin-M13 [cytosol]

221. PTVSTM13te
   pitavastatin-M13 [cytosol] <-> pitavastatin-M13 [extracellular]

222. oxidation of pitavastatin to pitavastatin-M3 in hepatocytes, EC 1.14.13.-
   H+ + NADPH + O2 + pitavastatin -> 2 H2O + NADP+ + pitavastatin-M3  (endoplasmic reticulum)
   Genes: CYP3A4
   Evidence: PMID 12519692, 10077432

223. PTVSTM3itr
   pitavastatin-M3 [cytosol] <-> pitavastatin-M3 [endoplasmic reticulum]

224. PTVSTLACitr
   pitavastatin-lactone [endoplasmic reticulum] <-> pitavastatin-lactone [cytosol]

225. exit of pravastatin-lactone into hepatic vein
   pitavastatin-lactone [cytosol] <-> pitavastatin-lactone [extracellular]
   Evidence: PMID 12519692, 22356292

226. efflux of fluvastatin into bile for excretion into faeces
   ATP [cytosol] + H2O [cytosol] + fluvastatin [cytosol] -> ADP [cytosol] + H+ [cytosol] + Pi [cytosol] + fluvastatin [extracellular]
   Evidence: PMID 16046661, 16026004, 11368292
   Note: ISBN:9780071769396

227. efflux of fluvastatin from enterocytes into portal blood
   fluvastatin [cytosol] <-> fluvastatin [extracellular]
   Evidence: PMID 11368292

228. threo isomer formation of fluvastatin
   fluvastatin -> threo-isomer of fluvastain  (cytosol)
   Evidence: PMID 8104114

229. exit of threo-isomer of fluvastain into hepatic vein for excretion in urine
   threo-isomer of fluvastain [cytosol] <-> threo-isomer of fluvastain [extracellular]
   Evidence: PMID 8104114, 11368292

230. FVSitx
   fluvastatin [cytosol] <-> fluvastatin [peroxisome]

231. formation of deoxy-fluvastatin-dinor, EC 1.3.3.6, 4.2.1.17, 1.1.1.35, 2.3.1.16
   CoA + H2O + NAD+ + fluvastatin -> acetyl-CoA + H+ + H2O2 + NADH + deoxy-fluvastatin-dinor  (peroxisome)
   Genes: ACAA1 or EHHADH or HSD17B4 or ACOX1
   Evidence: PMID 9804052, 8104114

232. DEOXFVSitx
   deoxy-fluvastatin-dinor [cytosol] <-> deoxy-fluvastatin-dinor [peroxisome]

233. FVSCOAhc
   ATP + CoA + fluvastatin -> AMP + PPi + fluvastatin-CoA form  (cytosol)

234. FVSCOAitx
   fluvastatin-CoA form [cytosol] <-> fluvastatin-CoA form [peroxisome]

235. acyl-CoA oxidase (fluvastatin-CoA form), EC 1.3.3.6, 4.2.1.17, 1.1.1.35, 2.3.1.16, 1.14.13.-
   4 CoA + 2 FAD + 2 H2O + 4 NAD+ + NADPH + fluvastatin-CoA form -> 4 acetyl-CoA + 2 FADH2 + 3 H+ + 4 NADH + NADP+ + des-isoproylpropionic-acid-fluvastatin-CoA  (peroxisome)
   Genes: ACAA1 or EHHADH or HSD17B4 or CYP2C9 or ACOX1
   Evidence: PMID 9804052, 8104114

236. PROFVSCOAitx
   des-isoproylpropionic-acid-fluvastatin-CoA [peroxisome] <-> des-isoproylpropionic-acid-fluvastatin-CoA [cytosol]

237. SAM to SAH conversion
   H2O + 2 SAM + des-isoproylpropionic-acid-fluvastatin-CoA -> CoA + 3 H+ + 2 SAH + des-isoproylpropionic-acid-fluvastatin  (cytosol)
   Evidence: PMID 9804052, 8104114

238. exit of des-isoproylpropionic-acid-fluvastatin into hepatic vein
   des-isoproylpropionic-acid-fluvastatin [cytosol] <-> des-isoproylpropionic-acid-fluvastatin [extracellular]
   Evidence: PMID 8104114, 11368292

239. FVSitr
   fluvastatin [cytosol] <-> fluvastatin [endoplasmic reticulum]

240. oxidation of fluvastatin to 5-hydroxy-fluvastatin in hepatocytes, EC 1.14.13.-, 1.14.14.1
   H+ + NADPH + O2 + fluvastatin -> H2O + NADP+ + 5-hydroxy-fluvastatin  (endoplasmic reticulum)
   Genes: CYP2D6 or CYP2C9 or CYP2C8 or CYP3A4
   Evidence: PMID 10064574, 11368292, 8104114, 9804052

241. glucuronidation of 5-hydroxy-fluvastatin
   UDP-glucuronate + 5-hydroxy-fluvastatin -> H+ + UDP + 5-hydroxy-fluvastatin-glucuronide  (endoplasmic reticulum)
   Evidence: PMID 8104114

242. 5OHFVSGLUitr
   5-hydroxy-fluvastatin-glucuronide [cytosol] <-> 5-hydroxy-fluvastatin-glucuronide [endoplasmic reticulum]

243. glucuronidation of 6-hydroxy-fluvastatin
   UDP-glucuronate + 5-hydroxy-fluvastatin -> H+ + UDP + 6-hydroxy-fluvastatin-glucuronide  (endoplasmic reticulum)
   Evidence: PMID 8104114

244. 6OHFVSGLUitr
   6-hydroxy-fluvastatin-glucuronide [cytosol] <-> 6-hydroxy-fluvastatin-glucuronide [endoplasmic reticulum]

245. 5OHFVSitr
   5-hydroxy-fluvastatin [endoplasmic reticulum] <-> 5-hydroxy-fluvastatin [cytosol]

246. efflux of 5-hydroxy-fluvastatin into bile for excretion into faeces
   ATP [cytosol] + H2O [cytosol] + 5-hydroxy-fluvastatin [cytosol] -> ADP [cytosol] + H+ [cytosol] + Pi [cytosol] + 5-hydroxy-fluvastatin [extracellular]
   Evidence: PMID 16046661, 16026004, 11368292
   Note: ISBN:9780071769396

247. oxidation of fluvastatin to 6-hydroxy-fluvastatin in hepatocytes, EC 1.14.13.-
   H+ + NADPH + O2 + fluvastatin -> H2O + NADP+ + 6-hydroxy-fluvastatin  (endoplasmic reticulum)
   Genes: CYP2C9
   Evidence: PMID 10064574, 11368292, 8104114, 9804052

248. 6OHFVSitr
   6-hydroxy-fluvastatin [cytosol] <-> 6-hydroxy-fluvastatin [endoplasmic reticulum]

249. oxidation of fluvastatin to N-desisopropyl-fluvastatin in hepatocytes, EC 1.14.13.-
   4 H+ + NADPH + O2 + 3 SAH + fluvastatin -> H2O2 + NADP+ + 3 SAM + N-desisopropyl-fluvastatin  (endoplasmic reticulum)
   Genes: CYP2C9
   Evidence: PMID 10064574, 11368292, 8104114, 9804052

250. DESFVSitr
   N-desisopropyl-fluvastatin [cytosol] <-> N-desisopropyl-fluvastatin [endoplasmic reticulum]

251. glucuronidation of fluvastatin
   UDP-glucuronate + fluvastatin -> UDP + fluvstatin-glucuronide  (endoplasmic reticulum)
   Evidence: PMID 15801541, 11950779, 8104114

252. fluvastatin acyl glucuronide lactonisation
   fluvstatin-glucuronide -> glucuronate + trans-lactone-fluvastatin  (endoplasmic reticulum)
   Evidence: PMID 15801541, 11950779, 8104114

253. hydrolysis of lactone to fluvastatin in hepatocytes
   H2O + trans-lactone-fluvastatin -> H+ + fluvastatin  (endoplasmic reticulum)
   Evidence: PMID 15801541, 11950779, 8104114

254. TLACFVSitr
   trans-lactone-fluvastatin [endoplasmic reticulum] <-> trans-lactone-fluvastatin [cytosol]

255. exit of trans-lactone-fluvastatin into hepatic vein for excretion in urine
   trans-lactone-fluvastatin [cytosol] <-> trans-lactone-fluvastatin [extracellular]
   Evidence: PMID 8104114, 11368292

256. efflux of cerivastatin by P-gp or BCRP from the enterocytes into lumen, EC 7.6.2.2
   ATP [cytosol] + H2O [cytosol] + cerivastatin [cytosol] -> ADP [cytosol] + H+ [cytosol] + Pi [cytosol] + cerivastatin [extracellular]
   Genes: ABCB1 or ABCG2
   Evidence: PMID 20103563

257. cerivastatin uptake by hepatocytes by active transport
   ATP [cytosol] + H2O [cytosol] + cerivastatin [extracellular] -> ADP [cytosol] + H+ [cytosol] + Pi [cytosol] + cerivastatin [cytosol]
   Evidence: PMID 10976657

258. cerivastatin uptake by enterocytes
   cerivastatin [extracellular] <-> cerivastatin [cytosol]
   Evidence: PMID 10976657

259. CRVSitr
   cerivastatin [cytosol] <-> cerivastatin [endoplasmic reticulum]

260. demethylation of cerivastatin to M1 in hepatocytes, EC 1.14.14.1, 1.14.13.-
   2 H+ + NADPH + O2 + SAH + cerivastatin -> H2O2 + NADP+ + SAM + cerivastatin-M1  (endoplasmic reticulum)
   Genes: CYP2C8 or CYP3A4
   Evidence: PMID 12433802, 9172950, 10976657, 20739906, 9804052, 11129127

261. hydroxylation of cerivastatin-M1 to M24 in hepatocytes, EC 1.14.14.1, 1.14.13.-
   H+ + NADPH + O2 + cerivastatin-M1 -> H2O + NADP+ + cerivastatin-M24  (endoplasmic reticulum)
   Genes: CYP2C8 or CYP3A4
   Evidence: PMID 10976657, 12433802, 9172950, 10976657, 20739906, 9804052, 11129127

262. CRVSM24itr
   cerivastatin-M24 [endoplasmic reticulum] <-> cerivastatin-M24 [cytosol]

263. efflux of cerivastatin-M24 into bile, EC 7.6.2.2
   ATP [cytosol] + H2O [cytosol] + cerivastatin-M24 [cytosol] -> ADP [cytosol] + H+ [cytosol] + Pi [cytosol] + cerivastatin-M24 [extracellular]
   Genes: ABCG2
   Note: https://link.springer.com/chapter/10.1007/978-1-4419-0840-7_2

264. exit of cerivastatin-M24 into hepatic vein
   cerivastatin-M24 [cytosol] <-> cerivastatin-M24 [extracellular]
   Evidence: PMID 10976657

265. glucuronidation of cerivastatin-M1, EC 2.4.1.17
   UDP-glucuronate + cerivastatin-M1 -> UDP + cerivastatin-M1-glucuronide  (endoplasmic reticulum)
   Genes: UGT1A1 or UGT1A3
   Evidence: PMID 9172950, 11950779, 15801541

266. beta-glucuronidase of cerivastatin-M1-glucuronide to M1 form, EC 3.2.1.31
   H2O + cerivastatin-M1-glucuronide -> glucuronate + H+ + cerivastatin-M1  (endoplasmic reticulum)
   Evidence: PMID 9172950, 11950779, 15801541

267. spontaneous lactonisation of cerivastatin-M1 acyl glucuronide
   cerivastatin-M1-glucuronide -> glucuronate + cerivastatin-M22  (endoplasmic reticulum)
   Evidence: PMID 9172950, 11950779, 15801541

268. CRVSM22itr
   cerivastatin-M22 [endoplasmic reticulum] <-> cerivastatin-M22 [cytosol]

269. hydrolysis of cerivastatin-M22 (lactone) to M1
   H2O + cerivastatin-M22 -> H+ + cerivastatin-M1  (cytosol)
   Evidence: PMID 9172950, 11950779, 15801541

270. exit of cerivastatin-M1 into hepatic vein
   cerivastatin-M1 [cytosol] <-> cerivastatin-M1 [extracellular]
   Evidence: PMID 10976657

271. efflux of cerivastatin-M1 into bile, EC 7.6.2.2
   ATP [cytosol] + H2O [cytosol] + cerivastatin-M1 [cytosol] -> ADP [cytosol] + H+ [cytosol] + Pi [cytosol] + cerivastatin-M1 [extracellular]
   Genes: ABCG2
   Note: https://link.springer.com/chapter/10.1007/978-1-4419-0840-7_2

272. hydroxylation of cerivastatin to M23 in hepatocytes, EC 1.14.14.1
   H+ + NADPH + O2 + cerivastatin -> H2O + NADP+ + cerivastatin-M23  (endoplasmic reticulum)
   Genes: CYP2C8
   Evidence: PMID 12433802, 9172950, 10976657, 20739906, 9804052, 11129127

273. demethylation of cerivastatin-M23 to M24 in hepatocytes, EC 1.14.14.1, 1.14.13.-
   2 H+ + NADPH + O2 + SAH + cerivastatin-M23 -> H2O2 + NADP+ + SAM + cerivastatin-M24  (endoplasmic reticulum)
   Genes: CYP2C8 or CYP3A4
   Evidence: PMID 10976657, 12433802, 9172950, 10976657, 20739906, 9804052, 11129127

274. glucuronidation of cerivastatin-M23, EC 2.4.1.17
   UDP-glucuronate + cerivastatin-M23 -> UDP + cerivastatin-M23-glucuronide  (endoplasmic reticulum)
   Genes: UGT1A1 or UGT1A3
   Evidence: PMID 9172950, 11950779, 15801541

275. beta-glucuronidase of cerivastatin-M23-glucuronide to M23 form, EC 3.2.1.31
   H2O + cerivastatin-M23-glucuronide -> glucuronate + H+ + cerivastatin-M23  (endoplasmic reticulum)
   Evidence: PMID 9172950, 11950779, 15801541

276. spontaneous lactonisation of cerivastatin-M23 acyl glucuronide
   cerivastatin-M23-glucuronide -> glucuronate + cerivastatin-M31  (endoplasmic reticulum)
   Evidence: PMID 9172950, 11950779, 15801541

277. CRVSM31itr
   cerivastatin-M31 [cytosol] <-> cerivastatin-M31 [endoplasmic reticulum]

278. conversion of lactone to acid form of atorvastatin in hepatocytes, EC 3.1.1.2
   H2O + atorvastatin-lactone -> H+ + atorvastatin-acid  (cytosol)
   Genes: PON3
   Evidence: PMID 11038166, 14531725, 11950779

279. uptake of atorvastatin by enterocytes by MCT1
   H+ [extracellular] + atorvastatin-acid [extracellular] <-> H+ [cytosol] + atorvastatin-acid [cytosol]
   Genes: SLC16A1
   Evidence: PMID 10751037, 14695265, 9639576

280. passive diffusion of atorvastatin into enterocytes
   atorvastatin-acid [extracellular] <-> atorvastatin-acid [cytosol]
   Evidence: PMID 21710988, 14531725

281. efflux of atorvastatin acid by P-gp from the enterocytes into lumen, EC 7.6.2.2
   ATP [cytosol] + H2O [cytosol] + atorvastatin-acid [cytosol] -> ADP [cytosol] + H+ [cytosol] + Pi [cytosol] + atorvastatin-acid [extracellular]
   Genes: ABCB1
   Evidence: PMID 10751037, 15616150

282. lactonization of atorvastatin in hepatocytes
   ATP + atorvastatin-acid -> AMP + PPi + atorvastatin-lactone  (cytosol)
   Evidence: PMID 11038166, 14531725, 11950779

283. passive diffusion of atorvastatin lactone into hepatocytes
   atorvastatin-lactone [extracellular] <-> atorvastatin-lactone [cytosol]
   Evidence: PMID 21710988, 14531725

284. efflux of atorvastatin lactone by P-gp from the enterocytes into lumen, EC 7.6.2.2
   ATP [cytosol] + H2O [cytosol] + atorvastatin-lactone [cytosol] -> ADP [cytosol] + H+ [cytosol] + Pi [cytosol] + atorvastatin-lactone [extracellular]
   Genes: ABCB1
   Evidence: PMID 15616150

285. ATVLACitr
   atorvastatin-lactone [cytosol] <-> atorvastatin-lactone [endoplasmic reticulum]

286. cytochrome P450 (atorvastatin-lactone), EC 1.14.13.-, 1.14.14.1
   H+ + NADPH + O2 + atorvastatin-lactone -> H2O + NADP+ + 2-hydroxy-atorvastatin-lactone / ortho-hydroxy-atorvastatin lactone  (endoplasmic reticulum)
   Genes: CYP3A5 or CYP3A4
   Evidence: PMID 14531725, 9804052, 12036392, 15998357, 16388406, 18720283

287. glucuronidation of 2-hydroxy-atorvastatin-lactone in hepatocytes, EC 2.4.1.17
   UDP-glucuronate + 2-hydroxy-atorvastatin-lactone / ortho-hydroxy-atorvastatin lactone -> H+ + UDP + 2-hydroxy-atorvastatin-lactone-glucuronide  (endoplasmic reticulum)
   Genes: UGT1A3 or UGT1A4
   Evidence: PMID 17470524, 16258024

288. 2HATVLACGLUCitr
   2-hydroxy-atorvastatin-lactone-glucuronide [endoplasmic reticulum] <-> 2-hydroxy-atorvastatin-lactone-glucuronide [cytosol]

289. efflux of 2-hydroxy-atorvastatin-lactone-glucuronide into bile
   ATP [cytosol] + H2O [cytosol] + 2-hydroxy-atorvastatin-lactone-glucuronide [cytosol] -> ADP [cytosol] + H+ [cytosol] + Pi [cytosol] + 2-hydroxy-atorvastatin-lactone-glucuronide [extracellular]
   Genes: ABCC2 or ABCB1
   Evidence: PMID 17470524, 16258024

Subsystem: Drug metabolism